Male whole body metabolic reconstruction, Harvey. (Digital-Metabolic-Twin-Centre/gpuGEM): Reactions with no subsystem (part 75 of 112)
Organism: Homo sapiens
29188 reactions and 1280 genes.

- Thyroidgland_glu_L + Thyroidgland_3php => Thyroidgland_akg + Thyroidgland_pser_L in the cytosol. Thyroidgland_PSERT, encoded by PSAT1 or PSAT1.
- Thyroidgland_akg + Thyroidgland_ala_L <=> Thyroidgland_pyr + Thyroidgland_glu_L in the cytosol. Thyroidgland_ALATA_L, encoded by GPT or GPT2.
- Thyroidgland_akg + Thyroidgland_cys_L <=> Thyroidgland_glu_L + Thyroidgland_mercppyr in the cytosol. Thyroidgland_CYSTA, encoded by GOT1.
- Thyroidgland_atp + Thyroidgland_glu_L + Thyroidgland_cys_L => Thyroidgland_h + Thyroidgland_adp + Thyroidgland_pi + Thyroidgland_glucys in the cytosol. Thyroidgland_GLUCYS, encoded by GCLC and GCLM.
- Thyroidgland_adp + Thyroidgland_trdrd => Thyroidgland_h2o + Thyroidgland_dadp + Thyroidgland_trdox in the cytosol. Thyroidgland_RNDR1, encoded by (RRM1 and RRM2) or RRM2B.
- Thyroidgland_damp + Thyroidgland_datp <=> 2 Thyroidgland_dadp in the cytosol. Thyroidgland_ADKd, encoded by AK5 or AK5.
- Thyroidgland_datp + Thyroidgland_dcmp <=> Thyroidgland_dadp + Thyroidgland_dcdp in the cytosol. Thyroidgland_CYTK13, encoded by CMPK1.
- Thyroidgland_h + Thyroidgland_pep + Thyroidgland_dadp => Thyroidgland_pyr + Thyroidgland_datp in the cytosol. Thyroidgland_r0280, encoded by PKLR.
- Thyroidgland_datp + Thyroidgland_glc_D => Thyroidgland_h + Thyroidgland_dadp + Thyroidgland_g6p in the cytosol. Thyroidgland_r0355, encoded by GCK or HK1 or HK2 or HK3.
- Thyroidgland_atp + Thyroidgland_damp <=> Thyroidgland_adp + Thyroidgland_dadp in the cytosol. Thyroidgland_r0345, encoded by AK2 or AK1 or AK7 or AK5 or AK4 or 100507855.1.
- Thyroidgland_atp + Thyroidgland_dump <=> Thyroidgland_adp + Thyroidgland_dudp in the cytosol. Thyroidgland_URIDK3, no gene assigned.
- Thyroidgland_h + Thyroidgland_adp + Thyroidgland_pep => Thyroidgland_atp + Thyroidgland_pyr in the cytosol. Thyroidgland_PYK, encoded by PKM or PKLR or PKM or PKLR or PKM.
- Thyroidgland_atp + Thyroidgland_acgam => Thyroidgland_h + Thyroidgland_adp + Thyroidgland_acgam6p in the cytosol. Thyroidgland_ACGAMK, encoded by NAGK.
- Thyroidgland_acgam6p <=> Thyroidgland_acgam1p in the cytosol. Thyroidgland_ACGAMPM, encoded by PGM3.
- Thyroidgland_h + Thyroidgland_acgam1p + Thyroidgland_utp => Thyroidgland_ppi + Thyroidgland_uacgam in the cytosol. Thyroidgland_UAGDP, encoded by UAP1 or UAP1L1.
- Thyroidgland_ppi + Thyroidgland_nicrnt <=> Thyroidgland_h + Thyroidgland_nac + Thyroidgland_prpp in the cytosol. Thyroidgland_r0391, encoded by NAPRT or QPRT.
- Thyroidgland_h + Thyroidgland_amet => Thyroidgland_co2 + Thyroidgland_ametam in the cytosol. Thyroidgland_ADMDC, encoded by AMD1.
- Thyroidgland_ametam + Thyroidgland_spmd => Thyroidgland_h + Thyroidgland_sprm + Thyroidgland_5mta in the cytosol. Thyroidgland_SPRMS, encoded by SMS or SRM.
- 2 Thyroidgland_h + Thyroidgland_Rtotal2coa + Thyroidgland_alpa_hs => Thyroidgland_coa + Thyroidgland_pa_hs in the cytosol. Thyroidgland_AGPAT1, encoded by AGPAT2 or GPAT4 or AGPAT4 or AGPAT3 or AGPAT3 or AGPAT5 or AGPAT1 or MBOAT2.
- Thyroidgland_atp + Thyroidgland_coa + Thyroidgland_Rtotal => Thyroidgland_amp + Thyroidgland_ppi + Thyroidgland_Rtotalcoa in the cytosol. Thyroidgland_R_group_phosphotase_1, no gene assigned.
- Thyroidgland_sphgn + Thyroidgland_Rtotalcoa => Thyroidgland_h + Thyroidgland_coa + Thyroidgland_dhcrm_hs in the cytosol. Thyroidgland_DSAT, no gene assigned.
- Thyroidgland_atp + Thyroidgland_coa + Thyroidgland_Rtotal2 => Thyroidgland_amp + Thyroidgland_ppi + Thyroidgland_Rtotal2coa in the cytosol. Thyroidgland_R_group_phosphotase_2, no gene assigned.
- Thyroidgland_h2o + Thyroidgland_dnad <=> 2 Thyroidgland_h + Thyroidgland_amp + Thyroidgland_nicrnt in the cytosol. Thyroidgland_r0584, encoded by (ENPP3 and NUDT12) or (ENPP1 and NUDT12).
- Thyroidgland_h2o + Thyroidgland_dpcoa <=> 2 Thyroidgland_h + Thyroidgland_amp + Thyroidgland_pan4p in the cytosol. Thyroidgland_r0591, encoded by ENPP3 or ENPP1.
- Thyroidgland_h2o + Thyroidgland_amp => Thyroidgland_pi + Thyroidgland_adn in the cytosol. Thyroidgland_NTD7, encoded by NT5E or NT5C.
- Thyroidgland_adn + Thyroidgland_gtp => Thyroidgland_h + Thyroidgland_amp + Thyroidgland_gdp in the cytosol. Thyroidgland_ADNK3, no gene assigned.
- Thyroidgland_h + Thyroidgland_pep + Thyroidgland_gdp => Thyroidgland_pyr + Thyroidgland_gtp in the cytosol. Thyroidgland_r0122, encoded by PKLR.
- Thyroidgland_gtp => Thyroidgland_35cgmp + Thyroidgland_ppi in the cytosol. Thyroidgland_GUACYC, encoded by (GUCY1A2 and GUCY1B1) or NPR2 or (GUCY1A1 and GUCY1B2) or GUCY2F or NPR2 or GUCY2C or NPR1 or (GUCY1A2 and GUCY1B2) or GUCY2D or (GUCY1A1 and GUCY1B1).
- Thyroidgland_h2o + Thyroidgland_35cgmp => Thyroidgland_h + Thyroidgland_gmp in the cytosol. Thyroidgland_PDE4, encoded by (PDE3A) or (PDE6C) or (PDE9A) or (PDE11A) or (PDE9A) or (PDE1A) or (PDE9A) or (PDE9A) or (PDE5A) or (PDE10A) or (PDE9A) or (PDE6A and PDE6B and PDE6H) or (PDE3B) or (PDE9A) or (PDE9A) or (PDE1C) or (PDE1A) or (PDE2A) or (PDE9A) or (PDE1B) or (PDE9A) or (PDE9A) or (PDE9A) or (PDE5A) or (PDE9A) or (PDE9A) or (PDE9A) or (PDE9A) or (PDE3B) or (PDE5A) or (PDE9A) or (PDE6A and PDE6C and PDE6B and PDE6D and PDE6G) or (PDE9A).
- Thyroidgland_h2o + Thyroidgland_gmp => Thyroidgland_pi + Thyroidgland_gsn in the cytosol. Thyroidgland_NTD9, encoded by NT5E or NT5C.
- Thyroidgland_h2o + Thyroidgland_h + Thyroidgland_gsn <=> Thyroidgland_nh4 + Thyroidgland_xtsn in the cytosol. Thyroidgland_r1384, no gene assigned.
- Thyroidgland_h2o + Thyroidgland_cys_L <=> Thyroidgland_nh4 + Thyroidgland_h + Thyroidgland_pyr + Thyroidgland_HC00250 in the cytosol. Thyroidgland_r0193, encoded by CTH.
- Thyroidgland_co2 + Thyroidgland_air <=> Thyroidgland_h + Thyroidgland_5aizc in the cytosol. Thyroidgland_AIRCr, encoded by PAICS.
- Thyroidgland_atp + Thyroidgland_asp_L + Thyroidgland_5aizc => Thyroidgland_h + Thyroidgland_adp + Thyroidgland_pi + Thyroidgland_25aics in the cytosol. Thyroidgland_PRASCS, encoded by PAICS.
- Thyroidgland_25aics => Thyroidgland_fum + Thyroidgland_aicar in the cytosol. Thyroidgland_ADSL2, encoded by ADSL or ADSL.
- Thyroidgland_10fthf + Thyroidgland_aicar <=> Thyroidgland_thf + Thyroidgland_fprica in the cytosol. Thyroidgland_AICART, encoded by ATIC.
- Thyroidgland_h2o + Thyroidgland_imp <=> Thyroidgland_fprica in the cytosol. Thyroidgland_IMPC, encoded by ATIC.
- Thyroidgland_10fthf + Thyroidgland_gar <=> Thyroidgland_h + Thyroidgland_thf + Thyroidgland_fgam in the cytosol. Thyroidgland_GARFT, encoded by GART or GART.
- Thyroidgland_h2o + Thyroidgland_atp + Thyroidgland_gln_L + Thyroidgland_fgam => Thyroidgland_h + Thyroidgland_adp + Thyroidgland_pi + Thyroidgland_glu_L + Thyroidgland_fpram in the cytosol. Thyroidgland_PRFGS, encoded by PFAS.
- Thyroidgland_atp + Thyroidgland_fpram => 2 Thyroidgland_h + Thyroidgland_adp + Thyroidgland_pi + Thyroidgland_air in the cytosol. Thyroidgland_r0666, encoded by GART.
- Thyroidgland_h + Thyroidgland_nadph + Thyroidgland_mthgxl => Thyroidgland_nadp + Thyroidgland_acetol in the cytosol. Thyroidgland_ALR2, encoded by AKR1A1 or AKR7A2 or AKR1A1 or AKR1B1.
- Thyroidgland_10fthf + Thyroidgland_h2o + Thyroidgland_nadp => Thyroidgland_h + Thyroidgland_nadph + Thyroidgland_co2 + Thyroidgland_thf in the cytosol. Thyroidgland_FTHFDH, encoded by ALDH1L1 or ALDH1L2.
- Thyroidgland_h + Thyroidgland_3dhguln <=> Thyroidgland_co2 + Thyroidgland_xylu_L in the cytosol. Thyroidgland_DGULND, no gene assigned.
- Thyroidgland_h2o + Thyroidgland_C11821 <=> Thyroidgland_co2 + Thyroidgland_alltn in the cytosol. Thyroidgland_RE3352C, no gene assigned.
- Thyroidgland_h2o + Thyroidgland_co2 <=> Thyroidgland_h + Thyroidgland_hco3 in the cytosol. Thyroidgland_H2CO3D, encoded by CA5A or CA5B.
- Thyroidgland_h + Thyroidgland_nadph + Thyroidgland_arab_L => Thyroidgland_nadp + Thyroidgland_abt in the cytosol. Thyroidgland_ARABR, encoded by AKR1A1 or AKR7A2 or AKR1A1 or AKR1B1.
- Thyroidgland_h + Thyroidgland_nadph + Thyroidgland_estrone <=> Thyroidgland_nadp + Thyroidgland_estradiol in the cytosol. Thyroidgland_HSD17B1, encoded by HSD17B1 or HSD17B8.
- Thyroidgland_nadp + Thyroidgland_icit => Thyroidgland_nadph + Thyroidgland_akg + Thyroidgland_co2 in the cytosol. Thyroidgland_ICDHy, encoded by IDH1.
- Thyroidgland_akg + Thyroidgland_Lkynr => Thyroidgland_glu_L + Thyroidgland_4aphdob in the cytosol. Thyroidgland_KYNAKGAT, encoded by AADAT or KYAT1 or AADAT.
- Thyroidgland_4aphdob => Thyroidgland_h2o + Thyroidgland_kynate in the cytosol. Thyroidgland_KYNATESYN, no gene assigned.
- Thyroidgland_h2o + Thyroidgland_acmanap + Thyroidgland_pep => Thyroidgland_pi + Thyroidgland_acnamp in the cytosol. Thyroidgland_ACNAM9PL, encoded by NANS.
- Thyroidgland_h2o + Thyroidgland_acnamp => Thyroidgland_pi + Thyroidgland_acnam in the cytosol. Thyroidgland_ACNAMPH, encoded by NANP or ACP5 or ACP6.
- Thyroidgland_acnam <=> Thyroidgland_pyr + Thyroidgland_acmana in the cytosol. Thyroidgland_ACNMLr, no gene assigned.
- Thyroidgland_atp + Thyroidgland_acmana => Thyroidgland_h + Thyroidgland_adp + Thyroidgland_acmanap in the cytosol. Thyroidgland_AMANK, encoded by GNE or NAGK.
- 3 Thyroidgland_h + Thyroidgland_ascb_L + 2 Thyroidgland_o2s => 2 Thyroidgland_h2o2 + Thyroidgland_dhdascb in the cytosol. Thyroidgland_ASCBOX, no gene assigned.
- Thyroidgland_nadph + Thyroidgland_dhdascb => Thyroidgland_nadp + Thyroidgland_ascb_L in the cytosol. Thyroidgland_DASCBR, encoded by GLRX or GLRX2 or GLRX2.
- Thyroidgland_nadp + Thyroidgland_mal_L => Thyroidgland_pyr + Thyroidgland_nadph + Thyroidgland_co2 in the cytosol. Thyroidgland_ME2, encoded by ME1.
- Thyroidgland_h + Thyroidgland_nadph + Thyroidgland_prostge2 => Thyroidgland_nadp + Thyroidgland_prostgf2 in the cytosol. Thyroidgland_CBR2, encoded by CBR1.
- Thyroidgland_nadp + Thyroidgland_retinol_cis_11 => Thyroidgland_h + Thyroidgland_nadph + Thyroidgland_retinal_11_cis in the cytosol. Thyroidgland_RDH3a, encoded by RDH13 or RDH12 or RDH11 or RDH14 or SDR16C5.
- Thyroidgland_h2o + Thyroidgland_h + Thyroidgland_dad_2 => Thyroidgland_nh4 + Thyroidgland_din in the cytosol. Thyroidgland_DADA, encoded by ADA.
- Thyroidgland_pi + Thyroidgland_din <=> Thyroidgland_2dr1p + Thyroidgland_hxan in the cytosol. Thyroidgland_PUNP6, encoded by PNP.
- Thyroidgland_pi + Thyroidgland_dad_2 <=> Thyroidgland_2dr1p + Thyroidgland_ade in the cytosol. Thyroidgland_PUNP2, encoded by PNP.
- Thyroidgland_pi + Thyroidgland_dgsn <=> Thyroidgland_2dr1p + Thyroidgland_gua in the cytosol. Thyroidgland_PUNP4, encoded by PNP.
- Thyroidgland_2dr1p <=> Thyroidgland_2dr5p in the cytosol. Thyroidgland_r0570, encoded by PGM2.
- Thyroidgland_2dr5p => Thyroidgland_acald + Thyroidgland_g3p in the cytosol. Thyroidgland_DRPA, encoded by DERA.
- Thyroidgland_h2o + Thyroidgland_nad + Thyroidgland_acald => 2 Thyroidgland_h + Thyroidgland_nadh + Thyroidgland_ac in the cytosol. Thyroidgland_ALDD2x, encoded by ALDH1B1 or ALDH2.
- Thyroidgland_h2o + Thyroidgland_aclys <=> Thyroidgland_ac + Thyroidgland_lys_L in the cytosol. Thyroidgland_ACLYSHYc, no gene assigned.
- Thyroidgland_atp + Thyroidgland_coa + Thyroidgland_ac => Thyroidgland_accoa + Thyroidgland_amp + Thyroidgland_ppi in the cytosol. Thyroidgland_ACS, encoded by ACSS2 or AACS or ACSS2.
- Thyroidgland_accoa + Thyroidgland_gam6p => Thyroidgland_h + Thyroidgland_coa + Thyroidgland_acgam6p in the cytosol. Thyroidgland_ACGAM6PSi, encoded by GNPNAT1.
- Thyroidgland_atp + Thyroidgland_coa + Thyroidgland_Rtotal3 => Thyroidgland_amp + Thyroidgland_ppi + Thyroidgland_Rtotal3coa in the cytosol. Thyroidgland_R_group_phosphotase_3, no gene assigned.
- Thyroidgland_Rtotal3coa => Thyroidgland_pmtcoa in the cytosol. Thyroidgland_ARTPLM3, no gene assigned.
- 3 Thyroidgland_h + 2 Thyroidgland_nadph + Thyroidgland_pmtcoa + Thyroidgland_malcoa => Thyroidgland_h2o + 2 Thyroidgland_nadp + Thyroidgland_co2 + Thyroidgland_coa + Thyroidgland_stcoa in the cytosol. Thyroidgland_FAS180COA, encoded by (FASN) or (FASN and ELOVL6) and (ELOVL5) and (ELOVL2).
- Thyroidgland_crn + Thyroidgland_arachdcoa <=> Thyroidgland_coa + Thyroidgland_arachdcrn in the cytosol. Thyroidgland_C204CPT1, encoded by CPT1A or CPT1B or CPT1B or CPT1B or CPT1B or CPT1C.
- Thyroidgland_atp + Thyroidgland_coa + Thyroidgland_ocdcea => Thyroidgland_amp + Thyroidgland_ppi + Thyroidgland_odecoa in the cytosol. Thyroidgland_FACOAL181i, encoded by ACSL1 or ACSL3 or ACSL3 or ACSL4 or ACSBG2.
- Thyroidgland_o2 + Thyroidgland_h + Thyroidgland_nadh + Thyroidgland_odecoa => 2 Thyroidgland_h2o + Thyroidgland_nad + Thyroidgland_lneldccoa in the cytosol. Thyroidgland_DESAT18_6, encoded by FADS2.
- Thyroidgland_h2o + Thyroidgland_fmn => Thyroidgland_pi + Thyroidgland_ribflv in the cytosol. Thyroidgland_ACP1_FMN_, encoded by ACP1 or ACP1 or ACP1 or ACP3 or ACP6 or ACP5.
- 3 Thyroidgland_pi + Thyroidgland_glygn2 => 3 Thyroidgland_g1p + Thyroidgland_dxtrn in the cytosol. Thyroidgland_GLPASE1, encoded by PYGB or PYGM or PYGL.
- Thyroidgland_h2o + Thyroidgland_dxtrn => Thyroidgland_glc_D + Thyroidgland_glygn3 in the cytosol. Thyroidgland_GLDBRAN, encoded by AGL or AGL or AGL or AGL or AGL or AGL.
- Thyroidgland_h + Thyroidgland_nadph + Thyroidgland_glc_D => Thyroidgland_nadp + Thyroidgland_sbt_D in the cytosol. Thyroidgland_SBTR, encoded by AKR7A2 or AKR1A1 or AKR1B1 or AKR1A1.
- Thyroidgland_h + Thyroidgland_nadph + Thyroidgland_xylu_L <=> Thyroidgland_nadp + Thyroidgland_xylt in the cytosol. Thyroidgland_XYLUR, encoded by DCXR.
- Thyroidgland_nadp + 2 Thyroidgland_cys_L <=> Thyroidgland_h + Thyroidgland_nadph + Thyroidgland_Lcystin in the cytosol. Thyroidgland_r0027, encoded by TXNRD2 or TXNRD1.
- Thyroidgland_o2 + Thyroidgland_h + Thyroidgland_nadh + Thyroidgland_lnlncacoa => 2 Thyroidgland_h2o + Thyroidgland_nad + Thyroidgland_strdnccoa in the cytosol. Thyroidgland_DESAT18_10, encoded by FADS2.
- Thyroidgland_h2o + Thyroidgland_o2 + Thyroidgland_aprut => Thyroidgland_h2o2 + Thyroidgland_nh4 + Thyroidgland_n4abutn in the cytosol. Thyroidgland_APRTO2, encoded by MAOA or MAOB.
- Thyroidgland_h2o2 + 2 Thyroidgland_gthrd => 2 Thyroidgland_h2o + Thyroidgland_gthox in the cytosol. Thyroidgland_GTHP, encoded by PRDX2 or PRDX1 or GPX2 or GPX1 or PRDX1 or GPX1 or PRDX1 or PRDX2 or GPX4 or PRDX2.
- Thyroidgland_h + Thyroidgland_nadph + Thyroidgland_gthox => Thyroidgland_nadp + 2 Thyroidgland_gthrd in the cytosol. Thyroidgland_GTHO, encoded by GSR.
- Thyroidgland_nad + Thyroidgland_gthrd + Thyroidgland_fald <=> Thyroidgland_h + Thyroidgland_nadh + Thyroidgland_Sfglutth in the cytosol. Thyroidgland_FALDH, encoded by ADH5.
- Thyroidgland_h2o + Thyroidgland_Sfglutth => Thyroidgland_h + Thyroidgland_for + Thyroidgland_gthrd in the cytosol. Thyroidgland_SFGTH, encoded by ESD.
- Thyroidgland_nad + 2 Thyroidgland_gthrd <=> Thyroidgland_h + Thyroidgland_nadh + Thyroidgland_gthox in the cytosol. Thyroidgland_r0021, encoded by GSR.
- Thyroidgland_o2 + Thyroidgland_h + Thyroidgland_nadh + Thyroidgland_lnlccoa => 2 Thyroidgland_h2o + Thyroidgland_nad + Thyroidgland_lnlncgcoa in the cytosol. Thyroidgland_DESAT18_9, encoded by FADS2 or FADS1.
- Thyroidgland_h2o + Thyroidgland_56dura => Thyroidgland_h + Thyroidgland_cala in the cytosol. Thyroidgland_DHPM1, encoded by DPYS or DPYSL3 or DPYSL2.
- 3 Thyroidgland_h + 2 Thyroidgland_nadph + Thyroidgland_occoa + Thyroidgland_malcoa => Thyroidgland_h2o + 2 Thyroidgland_nadp + Thyroidgland_co2 + Thyroidgland_coa + Thyroidgland_dcacoa in the cytosol. Thyroidgland_FAS100COA, encoded by (FASN) or (FASN and ELOVL6) and (ELOVL5) and (ELOVL2).
- Thyroidgland_atp + Thyroidgland_coa + Thyroidgland_lnlc => Thyroidgland_amp + Thyroidgland_ppi + Thyroidgland_lnlccoa in the cytosol. Thyroidgland_FACOAL1821, encoded by ACSL1 or ACSL4 or ACSBG2 or ACSL3.
- Thyroidgland_crn + Thyroidgland_lnlccoa <=> Thyroidgland_coa + Thyroidgland_lnlccrn in the cytosol. Thyroidgland_LNLCCPT1, encoded by CPT1B or CPT1B or CPT1B or CPT1C or CPT1A or CPT1B.
- Thyroidgland_atp + Thyroidgland_coa + Thyroidgland_lnlnca => Thyroidgland_amp + Thyroidgland_ppi + Thyroidgland_lnlncacoa in the cytosol. Thyroidgland_FACOAL1832, encoded by ACSL1.
- Thyroidgland_h2o + Thyroidgland_ppi => Thyroidgland_h + 2 Thyroidgland_pi in the cytosol. Thyroidgland_PPA, no gene assigned.
- Thyroidgland_h + Thyroidgland_nadph + Thyroidgland_gdpddman => Thyroidgland_nadp + Thyroidgland_gdpfuc in the cytosol. Thyroidgland_GFUCS, encoded by GFUS.
- Thyroidgland_gdpfuc + Thyroidgland_galacglcgalgluside_hs => Thyroidgland_h + Thyroidgland_gdp + Thyroidgland_M02195 in the cytosol. Thyroidgland_HMR_0864, encoded by FUT1 or FUT2.
- Thyroidgland_udpgal + Thyroidgland_M02195 => Thyroidgland_h + Thyroidgland_udp + Thyroidgland_galfucgalacglcgalgluside_hs in the cytosol. Thyroidgland_HMR_0868, encoded by ABO or ABO.
- Thyroidgland_h + Thyroidgland_gdp + Thyroidgland_fucgalfucgalacglcgalgluside_hs <=> Thyroidgland_gdpfuc + Thyroidgland_galfucgalacglcgalgluside_hs in the cytosol. Thyroidgland_HMR_0873, encoded by FUT5 or FUT6 or FUT3.
- Thyroidgland_h + Thyroidgland_thf + Thyroidgland_forglu => Thyroidgland_glu_L + Thyroidgland_5forthf in the cytosol. Thyroidgland_GluForTx, encoded by FTCD or FTCD.
- 2 Thyroidgland_h + Thyroidgland_5forthf <=> Thyroidgland_nh4 + Thyroidgland_methf in the cytosol. Thyroidgland_FORTHFC, encoded by FTCD or FTCD.
- Thyroidgland_h2o + Thyroidgland_methf <=> Thyroidgland_10fthf + Thyroidgland_h in the cytosol. Thyroidgland_MTHFC, encoded by MTHFD1L or MTHFD2.
- Thyroidgland_h + Thyroidgland_nadph + Thyroidgland_glx => Thyroidgland_nadp + Thyroidgland_glyclt in the cytosol. Thyroidgland_GLYCLTDy, encoded by GRHPR.
- Thyroidgland_o2 + Thyroidgland_glyclt => Thyroidgland_h2o2 + Thyroidgland_glx in the cytosol. Thyroidgland_HMR_7703, encoded by HAO1 or HAO2.
- Thyroidgland_h2o2 + Thyroidgland_urate <=> 2 Thyroidgland_h + Thyroidgland_urea + Thyroidgland_CE0074 in the cytosol. Thyroidgland_RE2888C, encoded by TPO or PRDX6.
- Thyroidgland_h2o + Thyroidgland_h + Thyroidgland_gua => Thyroidgland_nh4 + Thyroidgland_xan in the cytosol. Thyroidgland_GUAD, encoded by GDA.
- Thyroidgland_nh4 + Thyroidgland_atp + Thyroidgland_xmp => 2 Thyroidgland_h + Thyroidgland_amp + Thyroidgland_ppi + Thyroidgland_gmp in the cytosol. Thyroidgland_r0301, encoded by GMPS.
- Thyroidgland_nad + Thyroidgland_guln <=> Thyroidgland_h + Thyroidgland_nadh + Thyroidgland_3dhguln in the cytosol. Thyroidgland_GULN3D, no gene assigned.
- Thyroidgland_o2 + Thyroidgland_h + Thyroidgland_nadph => Thyroidgland_h2o2 + Thyroidgland_nadp in the cytosol. Thyroidgland_H2O2syn, encoded by DUOX1 or DUOX2 or DUOX1.
- Thyroidgland_h2o + Thyroidgland_o2 + Thyroidgland_urate <=> Thyroidgland_h2o2 + Thyroidgland_C11821 in the cytosol. Thyroidgland_HMR_6611, no gene assigned.
- Thyroidgland_h2o2 + Thyroidgland_3ityr_L + Thyroidgland_35diotyr => 2 Thyroidgland_h2o + Thyroidgland_2amac + Thyroidgland_triodthy in the cytosol. Thyroidgland_IDHPOXOX3, encoded by TPO or TPO or TPO or TPO or TPO.
- Thyroidgland_h2o + Thyroidgland_2amac => Thyroidgland_nh4 + Thyroidgland_pyr in the cytosol. Thyroidgland_2AMACHYD, encoded by SDS.
- Thyroidgland_h2o + Thyroidgland_nmn <=> Thyroidgland_nh4 + Thyroidgland_nicrnt in the cytosol. Thyroidgland_r0527, no gene assigned.
- Thyroidgland_nh4 + Thyroidgland_atp + Thyroidgland_glu_L => Thyroidgland_h + Thyroidgland_adp + Thyroidgland_pi + Thyroidgland_gln_L in the cytosol. Thyroidgland_GLNS, encoded by SLC1A5.
- 20.6508 Thyroidgland_h2o [cytosol] + 20.7045 Thyroidgland_atp [cytosol] + 0.38587 Thyroidgland_glu_L [cytosol] + 0.35261 Thyroidgland_asp_L [cytosol] + 0.036117 Thyroidgland_gtp [cytosol] + 0.50563 Thyroidgland_ala_L [cytosol] + 0.27942 Thyroidgland_asn_L [cytosol] + 0.046571 Thyroidgland_cys_L [cytosol] + 0.326 Thyroidgland_gln_L [cytosol] + 0.53889 Thyroidgland_gly [cytosol] + 0.39253 Thyroidgland_ser_L [cytosol] + 0.31269 Thyroidgland_thr_L [cytosol] + 0.59211 Thyroidgland_lys_L [cytosol] + 0.35926 Thyroidgland_arg_L [cytosol] + 0.15302 Thyroidgland_met_L [cytosol] + 0.023315 Thyroidgland_pail_hs [cytosol] + 0.039036 Thyroidgland_ctp [cytosol] + 0.15446 Thyroidgland_pchol_hs [cytosol] + 0.055374 Thyroidgland_pe_hs [cytosol] + 0.020401 Thyroidgland_chsterol [cytosol] + 0.002914 Thyroidgland_pglyc_hs [cytosol] + 0.011658 Thyroidgland_clpn_hs [cytosol] + 0.053446 Thyroidgland_utp [cytosol] + 0.27519 Thyroidgland_g6p [cytosol] + 0.12641 Thyroidgland_his_L [cytosol] + 0.15967 Thyroidgland_tyr_L [cytosol] + 0.28608 Thyroidgland_ile_L [cytosol] + 0.54554 Thyroidgland_leu_L [cytosol] + 0.013306 Thyroidgland_trp_L [cytosol] + 0.25947 Thyroidgland_phe_L [cytosol] + 0.41248 Thyroidgland_pro_L [cytosol] + 0.005829 Thyroidgland_ps_hs [cytosol] + 0.017486 Thyroidgland_sphmyln_hs [cytosol] + 0.35261 Thyroidgland_val_L [cytosol] => 20.6508 Thyroidgland_h [cytosol] + 20.6508 Thyroidgland_adp [cytosol] + 20.6508 Thyroidgland_pi [cytosol] + Thyroidgland_lipid_membrane [cytosol] + Thyroidgland_proteome [cytosol] + Thyroidgland_transcriptome [cytosol] + Thyroidgland_biomass_maintenance_dummy_objective. Thyroidgland_biomass_maintenance, no gene assigned.
- Thyroidgland_h + Thyroidgland_his_L => Thyroidgland_co2 + Thyroidgland_hista in the cytosol. Thyroidgland_HISDC, encoded by DDC or HDC.
- Thyroidgland_amet + Thyroidgland_hista => Thyroidgland_h + Thyroidgland_ahcys + Thyroidgland_mhista in the cytosol. Thyroidgland_SAMHISTA, encoded by HNMT.
- Thyroidgland_amet + Thyroidgland_ethamp <=> Thyroidgland_h + Thyroidgland_ahcys + Thyroidgland_HC00718 in the cytosol. Thyroidgland_r0480, no gene assigned.
- Thyroidgland_amet + Thyroidgland_HC00718 <=> 2 Thyroidgland_h + Thyroidgland_ahcys + Thyroidgland_HC01842 in the cytosol. Thyroidgland_r0788, no gene assigned.
- Thyroidgland_amet + Thyroidgland_HC01842 <=> Thyroidgland_ahcys + Thyroidgland_cholp in the cytosol. Thyroidgland_r0789, no gene assigned.
- Thyroidgland_h2o + Thyroidgland_ahcys <=> Thyroidgland_adn + Thyroidgland_hcys_L in the cytosol. Thyroidgland_AHC, no gene assigned.
- Thyroidgland_adn + Thyroidgland_dgtp => Thyroidgland_h + Thyroidgland_amp + Thyroidgland_dgdp in the cytosol. Thyroidgland_ADNK4, no gene assigned.
- Thyroidgland_h + Thyroidgland_pep + Thyroidgland_dgdp => Thyroidgland_pyr + Thyroidgland_dgtp in the cytosol. Thyroidgland_r0413, encoded by PKLR.
- Thyroidgland_h2o + Thyroidgland_dgtp + Thyroidgland_trdox <=> Thyroidgland_gtp + Thyroidgland_trdrd in the cytosol. Thyroidgland_r0472, encoded by RRM2B and RRM1 and RRM2.
- Thyroidgland_h2o + Thyroidgland_gtp => Thyroidgland_h + Thyroidgland_ppi + Thyroidgland_gmp in the cytosol. Thyroidgland_r0119, encoded by ITPA.
- 3 Thyroidgland_o2 + 5 Thyroidgland_h + 3 Thyroidgland_nadph + Thyroidgland_pheme => 3 Thyroidgland_h2o + 3 Thyroidgland_nadp + Thyroidgland_biliverd + Thyroidgland_co + Thyroidgland_fe2 in the cytosol. Thyroidgland_HOXG, encoded by HMOX1 or HMOX2.
- Thyroidgland_h + Thyroidgland_nadh + Thyroidgland_biliverd => Thyroidgland_nad + Thyroidgland_bilirub in the cytosol. Thyroidgland_HMR_4764, encoded by BLVRB or BLVRA.
- Thyroidgland_bilirub + Thyroidgland_udpglcur <=> Thyroidgland_udp + Thyroidgland_bilglcur in the cytosol. Thyroidgland_UGT1A10c, no gene assigned.
- Thyroidgland_dctp + Thyroidgland_ump <=> Thyroidgland_udp + Thyroidgland_dcdp in the cytosol. Thyroidgland_UMPK6, encoded by CMPK1.
- Thyroidgland_h2o + Thyroidgland_dcdp => Thyroidgland_h + Thyroidgland_pi + Thyroidgland_dcmp in the cytosol. Thyroidgland_NDP6, encoded by DCTPP1.
- Thyroidgland_h2o + Thyroidgland_h + Thyroidgland_dcmp <=> Thyroidgland_nh4 + Thyroidgland_dump in the cytosol. Thyroidgland_DCMPDA, encoded by DCTD.
- Thyroidgland_mlthf + Thyroidgland_dump => Thyroidgland_dhf + Thyroidgland_dtmp in the cytosol. Thyroidgland_TMDS, encoded by TYMS.
- Thyroidgland_nad + Thyroidgland_dhf <=> Thyroidgland_nadh + Thyroidgland_fol in the cytosol. Thyroidgland_r0512, encoded by DHFR.
- Thyroidgland_nadph + Thyroidgland_fol => Thyroidgland_nadp + Thyroidgland_dhf in the cytosol. Thyroidgland_FOLR2, encoded by DHFR.
- Thyroidgland_h + Thyroidgland_nadph + Thyroidgland_dhf => Thyroidgland_nadp + Thyroidgland_thf in the cytosol. Thyroidgland_DHFR, encoded by DHFR.
- 2 Thyroidgland_nadp + Thyroidgland_coa + Thyroidgland_mev_R <=> 2 Thyroidgland_h + 2 Thyroidgland_nadph + Thyroidgland_hmgcoa in the cytosol. Thyroidgland_r0488, encoded by HMGCR.
- Thyroidgland_h + Thyroidgland_Lcyst => Thyroidgland_co2 + Thyroidgland_taur in the cytosol. Thyroidgland_LCYSTCBOXL, encoded by CSAD or GAD1 or GAD2 or GAD1.
- Thyroidgland_h + Thyroidgland_nac + Thyroidgland_r1p => Thyroidgland_pi + Thyroidgland_nicrns in the cytosol. Thyroidgland_NP1, encoded by PNP.
- Thyroidgland_atp + Thyroidgland_nicrns => Thyroidgland_h + Thyroidgland_adp + Thyroidgland_nicrnt in the cytosol. Thyroidgland_NICRNS, no gene assigned.
- Thyroidgland_h + Thyroidgland_ctp + Thyroidgland_ethamp => Thyroidgland_ppi + Thyroidgland_cdpea in the cytosol. Thyroidgland_PETHCT, encoded by PCYT2.
- Thyroidgland_cdpea + Thyroidgland_dag_hs => Thyroidgland_h + Thyroidgland_cmp + Thyroidgland_pe_hs in the cytosol. Thyroidgland_CEPTE, encoded by CEPT1.
- Thyroidgland_nad + Thyroidgland_retinol_cis_11 <=> Thyroidgland_h + Thyroidgland_nadh + Thyroidgland_retinal_11_cis in the cytosol. Thyroidgland_RDH3, encoded by RDH5.
- Thyroidgland_h + Thyroidgland_atp + Thyroidgland_so4 => Thyroidgland_ppi + Thyroidgland_aps in the cytosol. Thyroidgland_SADT, encoded by PAPSS2 or PAPSS1.
- Thyroidgland_atp + Thyroidgland_aps => Thyroidgland_h + Thyroidgland_adp + Thyroidgland_paps in the cytosol. Thyroidgland_ADSK, encoded by PAPSS2 or PAPSS1.
- Thyroidgland_h + Thyroidgland_ser_L + Thyroidgland_pmtcoa => Thyroidgland_co2 + Thyroidgland_3dsphgn + Thyroidgland_coa in the cytosol. Thyroidgland_SERPT, encoded by SPTLC1 and SPTLC2 and SPTLC3.
- Thyroidgland_atp + Thyroidgland_coa + Thyroidgland_tmndnc => Thyroidgland_amp + Thyroidgland_ppi + Thyroidgland_tmndnccoa in the cytosol. Thyroidgland_FACOAL205, encoded by ACSL1.
- Thyroidgland_h + Thyroidgland_utp + Thyroidgland_gal1p <=> Thyroidgland_udpgal + Thyroidgland_ppi in the cytosol. Thyroidgland_GALT, encoded by B3GALT6.
- Thyroidgland_udpg <=> Thyroidgland_udpgal in the cytosol. Thyroidgland_UDPG4E, encoded by GALE or GALE.
- Thyroidgland_udpg + Thyroidgland_gal1p <=> Thyroidgland_udpgal + Thyroidgland_g1p in the cytosol. Thyroidgland_UGLT, encoded by GALT or GALT or GALT.
- Thyroidgland_g1p <=> Thyroidgland_g6p in the cytosol. Thyroidgland_PGMT, encoded by PGM1 or PGM2.
- 3 Thyroidgland_nadp + 3 Thyroidgland_g6p => 3 Thyroidgland_h + 3 Thyroidgland_nadph + 3 Thyroidgland_6pgl in the cytosol. Thyroidgland_G6PDH2c, encoded by G6PD.
- 3 Thyroidgland_h2o + 3 Thyroidgland_6pgl => 3 Thyroidgland_h + 3 Thyroidgland_6pgc in the cytosol. Thyroidgland_PGLc, encoded by PGLS.
- 3 Thyroidgland_nadp + 3 Thyroidgland_6pgc => 3 Thyroidgland_nadph + 3 Thyroidgland_co2 + 3 Thyroidgland_ru5p_D in the cytosol. Thyroidgland_GNDc, encoded by PGD.
- Thyroidgland_o2 + Thyroidgland_nadph + Thyroidgland_hdca => Thyroidgland_h2o + Thyroidgland_nadp + Thyroidgland_whhdca in the cytosol. Thyroidgland_FAH3, encoded by CYP4A11.
- Thyroidgland_h2o + Thyroidgland_fad => 2 Thyroidgland_h + Thyroidgland_fmn + Thyroidgland_amp in the cytosol. Thyroidgland_FADDP, encoded by ENPP1 or ENPP3.
- Thyroidgland_h + Thyroidgland_atp + Thyroidgland_fmn => Thyroidgland_ppi + Thyroidgland_fad in the cytosol. Thyroidgland_FMNAT, encoded by FLAD1 or FLAD1.
- 2 Thyroidgland_h + 2 Thyroidgland_nadph + Thyroidgland_6pthp => 2 Thyroidgland_nadp + Thyroidgland_thbpt in the cytosol. Thyroidgland_SPR, encoded by SPR.
- Thyroidgland_nadp + Thyroidgland_guln <=> Thyroidgland_h + Thyroidgland_nadph + Thyroidgland_glcur in the cytosol. Thyroidgland_RE0383C, encoded by AKR1A1.
- Thyroidgland_h + Thyroidgland_nadph + Thyroidgland_trdox => Thyroidgland_nadp + Thyroidgland_trdrd in the cytosol. Thyroidgland_TRDR, encoded by TXNRD1 or TXNRD1 or TXNRD1 or TXNRD1.
- Thyroidgland_h + Thyroidgland_nadph + Thyroidgland_CE2251 <=> Thyroidgland_nadp + Thyroidgland_CE2247 in the cytosol. Thyroidgland_RE0566C, no gene assigned.
- Thyroidgland_CE2247 <=> Thyroidgland_h2o + Thyroidgland_CE2243 in the cytosol. Thyroidgland_RE0567C, no gene assigned.
- Thyroidgland_h + Thyroidgland_nadph + Thyroidgland_CE2243 <=> Thyroidgland_nadp + Thyroidgland_arachcoa in the cytosol. Thyroidgland_RE0568C, encoded by RPL14.
- Thyroidgland_nadp + Thyroidgland_tststerone <=> Thyroidgland_h + Thyroidgland_nadph + Thyroidgland_andrstndn in the cytosol. Thyroidgland_RE2766C, encoded by RDH8.
- Thyroidgland_h + Thyroidgland_acgal1p + Thyroidgland_utp => Thyroidgland_ppi + Thyroidgland_udpacgal in the cytosol. Thyroidgland_UAGALDP, no gene assigned.
- Thyroidgland_uacgam <=> Thyroidgland_udpacgal in the cytosol. Thyroidgland_UAG4E, encoded by GALE or GALE.
- Thyroidgland_udpacgal + Thyroidgland_gm3_hs => Thyroidgland_h + Thyroidgland_udp + Thyroidgland_gm2_hs in the cytosol. Thyroidgland_HMR_0827, encoded by B4GALNT1.
- Thyroidgland_cmpacna + Thyroidgland_gm2_hs => Thyroidgland_h + Thyroidgland_cmp + Thyroidgland_gd2_hs in the cytosol. Thyroidgland_HMR_0851, encoded by ST8SIA1.
- Thyroidgland_udpgal + Thyroidgland_gd2_hs => Thyroidgland_h + Thyroidgland_udp + Thyroidgland_gd1b_hs in the cytosol. Thyroidgland_HMR_0843, encoded by B3GALT4 or B3GALT4.
- Thyroidgland_cmpacna + Thyroidgland_gd1b_hs => Thyroidgland_h + Thyroidgland_cmp + Thyroidgland_gt1b_hs in the cytosol. Thyroidgland_HMR_0844, encoded by ST3GAL1 or ST3GAL4 or ST3GAL2.
- Thyroidgland_h2o + Thyroidgland_gt1b_hs => Thyroidgland_acnam + Thyroidgland_gd1b_hs in the cytosol. Thyroidgland_NEU23, encoded by NEU2.
- Thyroidgland_acnam + Thyroidgland_ctp => Thyroidgland_ppi + Thyroidgland_cmpacna in the cytosol. Thyroidgland_CMPSAS, encoded by CMAS.
- Thyroidgland_galgluside_hs + Thyroidgland_cmpacna => Thyroidgland_h + Thyroidgland_cmp + Thyroidgland_gm3_hs in the cytosol. Thyroidgland_HMR_0824, encoded by ST3GAL5.
- Thyroidgland_nad + Thyroidgland_xylt <=> Thyroidgland_h + Thyroidgland_nadh + Thyroidgland_xylu_D in the cytosol. Thyroidgland_XYLTD_Dr, no gene assigned.
- Thyroidgland_h + Thyroidgland_udp + Thyroidgland_pep => Thyroidgland_pyr + Thyroidgland_utp in the cytosol. Thyroidgland_r0165, encoded by PKLR.
- Thyroidgland_h + Thyroidgland_pep + Thyroidgland_dtdp <=> Thyroidgland_pyr + Thyroidgland_dttp in the cytosol. Thyroidgland_RE2954C, encoded by PKM.
- Thyroidgland_nad + Thyroidgland_lac_D <=> Thyroidgland_h + Thyroidgland_pyr + Thyroidgland_nadh in the cytosol. Thyroidgland_LDH_D, encoded by LDHD or LDHD.
- Thyroidgland_h + Thyroidgland_gtp + Thyroidgland_man1p => Thyroidgland_ppi + Thyroidgland_gdpmann in the cytosol. Thyroidgland_r0208, encoded by GMPPA or GMPPB.
- Thyroidgland_gdpmann => Thyroidgland_h2o + Thyroidgland_gdpddman in the cytosol. Thyroidgland_GMAND, encoded by GMDS.
- Thyroidgland_h2o + Thyroidgland_f26bp => Thyroidgland_pi + Thyroidgland_f6p in the cytosol. Thyroidgland_FBP26, encoded by FBP1 or PFKFB4 or PFKFB1 or PFKFB3 or PFKFB2 or FBP2.
- Thyroidgland_atp + Thyroidgland_f6p => Thyroidgland_h + Thyroidgland_adp + Thyroidgland_f26bp in the cytosol. Thyroidgland_PFK26, encoded by PFKFB4 or PFKFB1 or PFKFB3 or PFKFB2.
- Thyroidgland_h2o + Thyroidgland_nad + Thyroidgland_hxan <=> Thyroidgland_h + Thyroidgland_nadh + Thyroidgland_xan in the cytosol. Thyroidgland_r0394, encoded by XDH.
- Thyroidgland_utp + Thyroidgland_s7p <=> Thyroidgland_h + Thyroidgland_udp + Thyroidgland_HC00361 in the cytosol. Thyroidgland_r0409, encoded by PFKL.
- Thyroidgland_HC00361 <=> Thyroidgland_dhap + Thyroidgland_e4p in the cytosol. Thyroidgland_r0407, encoded by ALDOC or ALDOB or ALDOA.
- Thyroidgland_dhap => Thyroidgland_pi + Thyroidgland_mthgxl in the cytosol. Thyroidgland_MGSA, no gene assigned.
- Thyroidgland_mthgxl + Thyroidgland_gthrd => Thyroidgland_lgt_S in the cytosol. Thyroidgland_LGTHL, encoded by GLO1.
- Thyroidgland_h2o + Thyroidgland_lgt_S => Thyroidgland_h + Thyroidgland_gthrd + Thyroidgland_lac_D in the cytosol. Thyroidgland_GLYOX, encoded by HAGH.
- Thyroidgland_gthrd + Thyroidgland_dopaqn <=> Thyroidgland_CE5026 in the cytosol. Thyroidgland_RE1916C, no gene assigned.
- Thyroidgland_gthrd + Thyroidgland_CE5276 <=> Thyroidgland_CE5025 in the cytosol. Thyroidgland_RE2296C, no gene assigned.
- Thyroidgland_h + Thyroidgland_crn + Thyroidgland_malcoa <=> Thyroidgland_coa + Thyroidgland_HC10859 in the cytosol. Thyroidgland_r0431, encoded by CPT1A and CPT2.
- Thyroidgland_atp + Thyroidgland_coa + Thyroidgland_crvnc => Thyroidgland_amp + Thyroidgland_ppi + Thyroidgland_c226coa in the cytosol. Thyroidgland_FACOAL226, encoded by ACSL1.
- Thyroidgland_crn + Thyroidgland_lneldccoa <=> Thyroidgland_coa + Thyroidgland_lneldccrn in the cytosol. Thyroidgland_LNELDCCPT1, encoded by CPT1B or CPT1B or CPT1B or CPT1C or CPT1A or CPT1B.
- Thyroidgland_h2o + Thyroidgland_odecoa <=> Thyroidgland_h + Thyroidgland_coa + Thyroidgland_ocdcea in the cytosol. Thyroidgland_RE3245C, no gene assigned.
- Thyroidgland_ppcoa + Thyroidgland_crn <=> Thyroidgland_coa + Thyroidgland_pcrn in the cytosol. Thyroidgland_C30CPT1, encoded by CPT1A or CPT1B or CPT1C.
- Thyroidgland_crn + Thyroidgland_btcoa <=> Thyroidgland_coa + Thyroidgland_c4crn in the cytosol. Thyroidgland_C40CPT1, encoded by CPT1A or CPT1B or CPT1C.
- Thyroidgland_crn + Thyroidgland_3hbcoa_R <=> Thyroidgland_coa + Thyroidgland_3bcrn in the cytosol. Thyroidgland_C4OHc, encoded by CPT1A or CPT1B or CPT1C.
- Thyroidgland_crn + Thyroidgland_occoa <=> Thyroidgland_coa + Thyroidgland_c8crn in the cytosol. Thyroidgland_C80CPT1, encoded by CPT1A or CPT1B or CPT1C.
- Thyroidgland_atp + Thyroidgland_coa + Thyroidgland_succ => Thyroidgland_amp + Thyroidgland_ppi + Thyroidgland_succoa in the cytosol. Thyroidgland_SUCCACT, no gene assigned.
- Thyroidgland_atp + Thyroidgland_coa + Thyroidgland_caproic => Thyroidgland_amp + Thyroidgland_ppi + Thyroidgland_hxcoa in the cytosol. Thyroidgland_HMR_0168, encoded by ACSM3 or ACSM2B or ACSM1 or ACSM5 or ACSM2A or ACSM4.
- Thyroidgland_h2o + Thyroidgland_hxcoa => Thyroidgland_h + Thyroidgland_coa + Thyroidgland_caproic in the cytosol. Thyroidgland_CAPROICc, no gene assigned.
- Thyroidgland_atp + Thyroidgland_coa + Thyroidgland_thcholstoic => Thyroidgland_amp + Thyroidgland_ppi + Thyroidgland_cholcoar in the cytosol. Thyroidgland_HMR_1627, encoded by SLC27A5 or SLC27A2.
- Thyroidgland_atp + Thyroidgland_coa + Thyroidgland_T4hcinnm => Thyroidgland_amp + Thyroidgland_ppi + Thyroidgland_coucoa in the cytosol. Thyroidgland_HMR_6784, no gene assigned.
- Thyroidgland_h2o + Thyroidgland_nad + Thyroidgland_coa + Thyroidgland_coucoa => Thyroidgland_h + Thyroidgland_nadh + Thyroidgland_accoa + Thyroidgland_4hbzcoa in the cytosol. Thyroidgland_HMR_6785, no gene assigned.
- Thyroidgland_h2o + Thyroidgland_4hbzcoa => Thyroidgland_h + Thyroidgland_coa + Thyroidgland_4hbz in the cytosol. Thyroidgland_HMR_6786, no gene assigned.
- Thyroidgland_crn + Thyroidgland_pmtcoa <=> Thyroidgland_coa + Thyroidgland_pmtcrn in the cytosol. Thyroidgland_C160CPT1, encoded by CPT1C or CPT1B or CPT1A or CPT1B or CPT1B.
- Thyroidgland_crn + Thyroidgland_stcoa <=> Thyroidgland_coa + Thyroidgland_stcrn in the cytosol. Thyroidgland_C180CPT1, encoded by CPT1B or CPT1B or CPT1C or CPT1B or CPT1A or CPT1B.
- Thyroidgland_accoa + Thyroidgland_crn <=> Thyroidgland_coa + Thyroidgland_acrn in the cytosol. Thyroidgland_CSNATr, encoded by CRAT.
- Thyroidgland_atp + Thyroidgland_coa + Thyroidgland_phyt => Thyroidgland_amp + Thyroidgland_ppi + Thyroidgland_phytcoa in the cytosol. Thyroidgland_FACOAL206, encoded by SLC27A2.
- Thyroidgland_atp + Thyroidgland_coa + Thyroidgland_dcsptn1 => Thyroidgland_amp + Thyroidgland_ppi + Thyroidgland_dcsptn1coa in the cytosol. Thyroidgland_FACOAL2251, encoded by ACSL1.
- Thyroidgland_crn + Thyroidgland_tetpent3coa <=> Thyroidgland_coa + Thyroidgland_tetpent3crn in the cytosol. Thyroidgland_TETPENT3CPT1, encoded by CPT1B or CPT1B or CPT1B or CPT1C or CPT1A or CPT1B.
- Thyroidgland_h2o + Thyroidgland_stcoa <=> Thyroidgland_h + Thyroidgland_coa + Thyroidgland_ocdca in the cytosol. Thyroidgland_RE0344C, encoded by ACOT6 or ACOT1 or BAAT.
- Thyroidgland_h2o + Thyroidgland_ppcoa <=> Thyroidgland_h + Thyroidgland_coa + Thyroidgland_ppa in the cytosol. Thyroidgland_RE2649C, encoded by ACOT6 or ACOT1 or BAAT.
- Thyroidgland_coa + Thyroidgland_HC01668 => Thyroidgland_h + Thyroidgland_amp + Thyroidgland_ppcoa in the cytosol. Thyroidgland_r0220, encoded by ACSS3 or ACSS2 or ACSS1.
- Thyroidgland_o2 + 2 Thyroidgland_h + Thyroidgland_pmtcoa + 2 Thyroidgland_HC00619 => 2 Thyroidgland_h2o + Thyroidgland_hdcoa + 2 Thyroidgland_HC00617 in the cytosol. Thyroidgland_r0510, encoded by SCD or SCD5.
- Thyroidgland_nadh + 2 Thyroidgland_HC00617 => Thyroidgland_h + Thyroidgland_nad + 2 Thyroidgland_HC00619 in the cytosol. Thyroidgland_r0023, encoded by CYB5R3 or CYB5R1 or CYB5R2.
- Thyroidgland_o2 + 2 Thyroidgland_h + Thyroidgland_stcoa + 2 Thyroidgland_HC00619 => 2 Thyroidgland_h2o + Thyroidgland_odecoa + 2 Thyroidgland_HC00617 in the cytosol. Thyroidgland_r0511, encoded by SCD or SCD5.
- Thyroidgland_h2o + Thyroidgland_Lfmkynr => Thyroidgland_h + Thyroidgland_for + Thyroidgland_Lkynr in the cytosol. Thyroidgland_FKYNH, encoded by AFMID.
- Thyroidgland_h + Thyroidgland_so3 + Thyroidgland_mercppyr => Thyroidgland_pyr + Thyroidgland_HC01501 in the cytosol. Thyroidgland_r0595, encoded by MPST or TST.
- Thyroidgland_h2o + Thyroidgland_HC01501 => 2 Thyroidgland_h + Thyroidgland_so4 + Thyroidgland_HC00250 in the cytosol. Thyroidgland_r0795, no gene assigned.
- Thyroidgland_h + Thyroidgland_nadph + Thyroidgland_HC02228 => Thyroidgland_nadp + Thyroidgland_hxdcal in the cytosol. Thyroidgland_r1457, no gene assigned.
- Thyroidgland_ethamp + Thyroidgland_hxdcal => Thyroidgland_sph1p in the cytosol. Thyroidgland_r0537, encoded by SGPL1.